ecoli (jotech/gapseq): CMP phosphorylation
Organism: an organism or community that the file does not name
15 reactions and 4 genes.

1. ATP:2'-deoxy-5-hydroxymethylcytidine-5'-diphosphate phosphotransferase, EC 2.7.4.6
   ATP + 2'-Deoxy-5-hydroxymethylcytidine-5'-diphosphate <=> ADP + 2'-Deoxy-5-hydroxymethylcytidine-5'-triphosphate  (cytosol)
   Genes: NP_415007.1 or NP_417013.1

2. ATP:UDP phosphotransferase, EC 2.7.4.6
   ATP + UDP <=> ADP + UTP  (cytosol)
   Genes: NP_415007.1 or NP_417013.1

3. ATP:UMP phosphotransferase, EC 2.7.4.22, 2.7.4.14
   H+ + ATP + UMP <=> ADP + UDP  (cytosol)
   Genes: NP_414713.1 or NP_415430.1

4. ATP:GDP phosphotransferase, EC 2.7.4.6
   ATP + GDP <=> ADP + GTP  (cytosol)
   Genes: NP_415007.1 or NP_417013.1

5. ATP:nucleoside-diphosphate phosphotransferase, EC 2.7.4.6
   ATP + NDP <=> ADP + NTP  (cytosol)
   Genes: NP_415007.1 or NP_417013.1

6. ATP:CMP phosphotransferase, EC 2.7.4.22, 2.7.4.14
   H+ + ATP + CMP => ADP + CDP  (cytosol)
   Genes: NP_414713.1 or NP_415430.1

7. ATP:CDP phosphotransferase, EC 2.7.4.6
   ATP + CDP <=> ADP + CTP  (cytosol)
   Genes: NP_415007.1 or NP_417013.1

8. ATP:IDP phosphotransferase, EC 2.7.4.6
   ATP + IDP <=> ADP + ITP  (cytosol)
   Genes: NP_415007.1 or NP_417013.1

9. ATP:dADP phosphotransferase, EC 2.7.4.6
   ATP + dADP <=> ADP + dATP  (cytosol)
   Genes: NP_415007.1 or NP_417013.1

10. ATP:dCMP phosphotransferase, EC 2.7.4.22, 2.7.4.14
   H+ + ATP + dCMP <=> ADP + dCDP  (cytosol)
   Genes: NP_414713.1 or NP_415430.1

11. ATP:dCDP phosphotransferase, EC 2.7.4.6
   ATP + dCDP <=> ADP + dCTP  (cytosol)
   Genes: NP_415007.1 or NP_417013.1

12. ATP:dGDP phosphotransferase, EC 2.7.4.6
   ATP + dGDP <=> ADP + dGTP  (cytosol)
   Genes: NP_415007.1 or NP_417013.1

13. ATP:dTDP phosphotransferase, EC 2.7.4.6
   ATP + dTDP <=> ADP + TTP  (cytosol)
   Genes: NP_415007.1 or NP_417013.1

14. ATP:dUDP phosphotransferase, EC 2.7.4.6
   ATP + dUDP <=> ADP + dUTP  (cytosol)
   Genes: NP_415007.1 or NP_417013.1

15. ATP:dIDP phosphotransferase, EC 2.7.4.6
   ATP + dIDP <=> ADP + dITP  (cytosol)
   Genes: NP_415007.1 or NP_417013.1

Genes: NP_415007.1, NP_417013.1, NP_414713.1, NP_415430.1